Transport, ABC system in an organism or community that the file does not name
Subsystem of GCF_009874195.1 (pascalaldo/bigg_models_data), a genome-scale metabolic model of an organism or community that the file does not name. It holds 8 reactions and 3 genes.
The model file names no subsystems; reactions are grouped by the subsystem or pathway that their identifiers have in BiGG, VMH, KEGG or MetaCyc, so a group may be only a fragment of its pathway.

- L-alanine-L-glutamate [periplasm] + ATP [cytosol] + H2O [cytosol] => L-alanine-L-glutamate [cytosol] + ADP [cytosol] + H+ [cytosol] + Phosphate [cytosol]. L Alaninylglutamate  LalaLglu  transport via ABC system  periplasm, encoded by CLOINNGCF_009874195_15000 or (CLOINNGCF_009874195_14995 and CLOINNGCF_009874195_15000).
- ATP [cytosol] + Beta alanylL alanine [periplasm] + H2O [cytosol] => ADP [cytosol] + Beta alanylL alanine [cytosol] + H+ [cytosol] + Phosphate [cytosol]. Beta alanyl L alanine transport via ABC system  periplasm, encoded by CLOINNGCF_009874195_15000 or (CLOINNGCF_009874195_14995 and CLOINNGCF_009874195_15000).
- ATP [cytosol] + Beta alanyl beta alanine [periplasm] + H2O [cytosol] => ADP [cytosol] + Beta alanyl beta alanine [cytosol] + H+ [cytosol] + Phosphate [cytosol]. Beta alanyl beta alanine transport via ABC system  periplasm, encoded by CLOINNGCF_009874195_15000 or (CLOINNGCF_009874195_14995 and CLOINNGCF_009874195_15000).
- ATP [cytosol] + Beta alanylL glycine [periplasm] + H2O [cytosol] => ADP [cytosol] + Beta alanylL glycine [cytosol] + H+ [cytosol] + Phosphate [cytosol]. Beta alanyl L glycine transport via ABC system  periplasm, encoded by CLOINNGCF_009874195_15000 or (CLOINNGCF_009874195_14995 and CLOINNGCF_009874195_15000).
- ATP [cytosol] + Beta alanylL leucine [periplasm] + H2O [cytosol] => ADP [cytosol] + Beta alanylL leucine [cytosol] + H+ [cytosol] + Phosphate [cytosol]. Beta alanyl L leucine transport via ABC system  periplasm, encoded by CLOINNGCF_009874195_15000 or (CLOINNGCF_009874195_14995 and CLOINNGCF_009874195_15000).
- ATP [cytosol] + Beta Alaninamide [periplasm] + H2O [cytosol] => ADP [cytosol] + Beta Alaninamide [cytosol] + H+ [cytosol] + Phosphate [cytosol]. Beta alanyl L alanine transport via ABC system  periplasm, encoded by CLOINNGCF_009874195_15000 or (CLOINNGCF_009874195_14995 and CLOINNGCF_009874195_15000).
- ATP [cytosol] + L-Carnosine [periplasm] + H2O [cytosol] => ADP [cytosol] + L-Carnosine [cytosol] + H+ [cytosol] + Phosphate [cytosol]. Carnosine transport via ABC system  periplasm, encoded by CLOINNGCF_009874195_15000 or (CLOINNGCF_009874195_14995 and CLOINNGCF_009874195_15000).
- ATP [cytosol] + H2O [cytosol] + Urea [periplasm] => ADP [cytosol] + H+ [cytosol] + Phosphate [cytosol] + Urea [cytosol]. Urea transport via ABC system (periplasm), encoded by CLOINNGCF_009874195_06915.

Genes: CLOINNGCF_009874195_15000, CLOINNGCF_009874195_14995, CLOINNGCF_009874195_06915